Exchange and demand reactions in an organism or community that the file does not name
Subsystem of BO (cumbof/muODE), a genome-scale metabolic model of an organism or community that the file does not name. It holds 178 reactions.

Boundary reactions, extracellular space, both ways: Phosphate; Mn2+; Zn2+; Sulfate; L-Proline; Co2+; Ni2+; fe3; H+; Na+; NH3; Acetate; Ca2+; Cu2+; Fe2+; D-Glucose; K+; Mg; H2O; H2S; Cl-; L-Serine; L-Leucine; L-Phenylalanine; L-Valine; Riboflavin.
Boundary reactions, extracellular space, leaves the system: Heme; Choline; Putrescine; L-Histidine; Maltose; L-Arabinose; Spermidine; H2S2O3; BET; Uracil; Cytidine; Thymidine; XAN; Guanosine; L-Malate; L-Alanine; L-Glutamine; L-Aspartate; L-Glutamate; L-Tyrosine; L-Arginine; Inosine; Adenosine; Glycolate; N-Acetyl-D-glucosamine; Neu5Ac; Arsenite; L-Asparagine; Cd2+; Formate; Fumarate; GABA; Galactose; GLUM; Glycine; L-Inositol; LACT; L-Lactate; Amylotriose; D-Mannose; L-Methionine; Molybdate; Ornithine; PPi; Puromycin; L-Rhamnose; Succinate; Xylose; Xanthosine; L-Fucose; D-Lactate; Decanoate; ddca; Myristic acid; tetradecenoate; Palmitate; hexadecenoate; ocdca; octadecenoate; Hexanoate; octanoate; Hg2+; kdo2-lipid a; Maltotetraose; D-Fructose; L-Cysteine; Pb; D-Arabinose; CoA; Maltoheptaose; TRHL; Maltodextrin; N-Acetyl-D-chondrosamine; CELB; mql7; Menaquinone 7; methymenaquinol 7; methylmenaquinone 7; D-Mannitol; Stachyose; Clavulanate; Oxalate; (2,1-beta-D-fructan); Deoxycholate; beta-Lactose; Lacto-N-biose; N-Acetyl-beta-D-glucosaminyl-1,3-N-acetyl-D-galactosaminyl-R; -[GalNAc(alpha1->O)]Ser-; N-Acetyl-beta-D-glucosaminyl-1,6-(N-acetyl-beta-D-glucosaminyl-1,3)- N-acetyl-D-galactosaminyl-R; Protein-Linked Serine Or Threonine Residue (O-Glycosylation Site)-e0; starch (n=27, 3xalpha1-6, 23xalpha1-4)-e0; Maltotridecaose-e0; Maltoundecaose-e0; Maltooctaose-e0; Maltohexaose-e0; starch (n=19, 3xalpha1-6, 15xalpha1-4)-e0; Cholate; 3alpha,12alpha-Dihydroxy-7-oxo-5beta-cholanate; Chenodiol; (3alpha,5beta)-3-hydroxy-7-oxocholan-24-oate; Cellulose-e0; Xylan-b-1-4-e0; Xylooligo-b-1-4-e0; CO2; O2; 5-Methylthio-D-ribose; Propionate; Urea; (R)-1,2-Propanediol; 1,2-Propanediol; Acetaldehyde; HCN; DMSO; Methyl sulfide; Ethanol; Formaldehyde; D-Glyceraldehyde; H2O2; H2; indol; Nitrous oxide; NO; Propanal; (CH3)3NO; MTTL; Methane; CO; Methanol; N2; hn; n-Butanol; Acetone; 1,3-Propanediol; Skatole; Butyrate; Melibiose; Sorbitol; Xylitol; L-Lysine; L-Threonine; L-Tryptophan; D-Galacturonate; GLCN; Glycerol; D-Ribose; Glycerol-3-phosphate; PAN; Glycocholate; Taurocholate; Taurochenodeoxycholate.
Boundary reactions, cytosol, leaves the system: p-Cresol; Biomass.